One subsystem of Tepidimicrobiaceae_MAG_06_testmultiplegenomes (TheMEMOLab/SalmonMicrobialGenomeAtlas_SMGA), a genome-scale metabolic model of an organism or community that the file does not name: 9 reactions and 10 genes.

- D-Erythrose 4-phosphate + H2O + Phosphoenolpyruvate -> 2-Dehydro-3-deoxy-D-arabino-heptonate 7-phosphate + phosphate in the cytosol. 3-deoxy-D-arabino-heptulosonate 7-phosphate synthetase (EC 2.5.1.54), encoded by Tepidimicrobiaceae_MAG_06__testmultiplegenomes.RAST.CDS.1003.
- 2-Dehydro-3-deoxy-D-arabino-heptonate 7-phosphate -> 3-Dehydroquinate + phosphate in the cytosol. 3-dehydroquinate synthase (EC 4.2.3.4), encoded by Tepidimicrobiaceae_MAG_06__testmultiplegenomes.RAST.CDS.517.
- 3-Dehydroquinate -> 3-Dehydroshikimate + H2O in the cytosol. 3-dehydroquinate dehydratase, irreversible (EC 4.2.1.10), encoded by Tepidimicrobiaceae_MAG_06__testmultiplegenomes.RAST.CDS.171.
- 3-Dehydroshikimate + H+ + NADPH <-> NADP+ + Shikimate in the cytosol. shikimate dehydrogenase (EC 1.1.1.25, 1.1.1.282), encoded by Tepidimicrobiaceae_MAG_06__testmultiplegenomes.RAST.CDS.686.
- ATP + Shikimate -> ADP + H+ + Shikimate 5-phosphate in the cytosol. shikimate kinase (EC 2.7.1.71), encoded by Tepidimicrobiaceae_MAG_06__testmultiplegenomes.RAST.CDS.172.
- Phosphoenolpyruvate + Shikimate 5-phosphate <-> 5-O-(1-Carboxyvinyl)-3-phosphoshikimate + phosphate in the cytosol. 3-phosphoshikimate 1-carboxyvinyltransferase (EC 2.5.1.19), encoded by Tepidimicrobiaceae_MAG_06__testmultiplegenomes.RAST.CDS.518.
- 5-O-(1-Carboxyvinyl)-3-phosphoshikimate -> chorismate + phosphate in the cytosol. chorismate synthase (EC 4.2.3.5), encoded by Tepidimicrobiaceae_MAG_06__testmultiplegenomes.RAST.CDS.516.
- chorismate -> Prephenate in the cytosol. chorismate mutase (EC 5.4.99.5), encoded by Tepidimicrobiaceae_MAG_06__testmultiplegenomes.RAST.CDS.1425.
- 2-Oxoglutarate + L-phenylalanine <-> L-glutamate + keto-phenylpyruvate in the cytosol. Phenylalanine Transaminase (EC 2.6.1.1, 2.6.1.5, 2.6.1.57), encoded by Tepidimicrobiaceae_MAG_06__testmultiplegenomes.RAST.CDS.1407 or Tepidimicrobiaceae_MAG_06__testmultiplegenomes.RAST.CDS.1600.

Genes: Tepidimicrobiaceae_MAG_06__testmultiplegenomes.RAST.CDS.1425, Tepidimicrobiaceae_MAG_06__testmultiplegenomes.RAST.CDS.516, Tepidimicrobiaceae_MAG_06__testmultiplegenomes.RAST.CDS.1003, Tepidimicrobiaceae_MAG_06__testmultiplegenomes.RAST.CDS.517, Tepidimicrobiaceae_MAG_06__testmultiplegenomes.RAST.CDS.171, Tepidimicrobiaceae_MAG_06__testmultiplegenomes.RAST.CDS.1407, Tepidimicrobiaceae_MAG_06__testmultiplegenomes.RAST.CDS.1600, Tepidimicrobiaceae_MAG_06__testmultiplegenomes.RAST.CDS.518, Tepidimicrobiaceae_MAG_06__testmultiplegenomes.RAST.CDS.686, Tepidimicrobiaceae_MAG_06__testmultiplegenomes.RAST.CDS.172

Subsystem: Phenylalanine metabolism